One subsystem of filtered-Reactions.tbl (DriesClose/Validation-PaRMMoSaHN), a genome-scale metabolic model of an organism or community that the file does not name: 5 reactions and 1 gene.

reaction | equation | compartment | EC | gene rule | PMID
acyl-CoA oxidase (octadecanoyl-CoA), peroxisomal | H+ + O2 + strcoa -> H2O2 + (2E)-Octadecenoyl-CoA | cytosol | 1.3.3.6 | KMAKEL_15255 | -
acyl-CoA oxidase (hexadecanoyl-CoA), peroxisomal | O2 + Palmitoyl-CoA -> H2O2 + (2E)-Hexadecenoyl-CoA | cytosol | 1.3.3.6 | KMAKEL_15255 | -
acyl-CoA oxidase | O2 + Myristoyl-CoA -> H2O2 + (2E)-Tetradecenoyl-CoA | cytosol | 1.3.3.6 | KMAKEL_15255 | -
acyl-CoA oxidase (dodecanoyl-CoA), peroxisomal | O2 + Lauroyl-CoA -> H2O2 + (2E)-Dodecenoyl-CoA | cytosol | 1.3.3.6 | KMAKEL_15255 | -
acyl-CoA oxidase (decanoyl-CoA), peroxisomal | O2 + Decanoyl-CoA -> H2O2 + (2E)-Decenoyl-CoA | cytosol | 1.3.3.6 | KMAKEL_15255 | -

Subsystem: docosahexaenoate biosynthesis III (6-desaturase, mammals)